Pantothenate and CoA biosynthesis in an organism or community that the file does not name
Subsystem of TBE6-bin-10 (celawson87/reverseEcology), a genome-scale metabolic model of an organism or community that the file does not name. It holds 8 reactions and 13 genes.
The model file names no subsystems; reactions are grouped by the subsystem or pathway that their identifiers have in BiGG, VMH, KEGG or MetaCyc, so a group may be only a fragment of its pathway.

reaction | equation | compartment | EC | gene rule | PMID
rxn02175_c: ATP:pantetheine-4'-phosphate adenylyltransferase | ATP + Phosphopantetheine <-> PPi + Dephospho-CoA | cytosol | 2.7.7.3 | TBE6-bin-10_CDS_4077 | -
rxn00100_c: ATP:dephospho-CoA 3'-phosphotransferase | ATP + Dephospho-CoA -> ADP + CoA + H+ | cytosol | 2.7.1.24 | TBE6-bin-10_CDS_3910 | -
rxn06023_c: CoA:apo-[acyl-carrier-protein] pantetheinephosphotransferase | CoA + apo-ACP <-> Adenosine 3-5-bisphosphate + H+ + ACP | cytosol | 2.7.8.-, 2.7.8.7 | TBE6-bin-10_CDS_3763 | -
rxn12510_c: ATP:pantothenate 4'-phosphotransferase | ATP + PAN <-> ADP + H+ + 4-phosphopantothenate | cytosol | 2.7.1.33 | TBE6-bin-10_CDS_4959 | -
rxn01790_c: Pantoate NADP 2 oxidoreductase | NADP + Pantoate <-> NADPH + H+ + 2-Dehydropantoate | cytosol | 1.1.1.169 | TBE6-bin-10_CDS_5435 or (TBE6-bin-10_CDS_3119 or TBE6-bin-10_CDS_5400 or TBE6-bin-10_CDS_3904) or (TBE6-bin-10_CDS_3904 or TBE6-bin-10_CDS_5400 or TBE6-bin-10_CDS_3119) | -
rxn00912_c: 5 10 Methylenetetrahydrofolate 3 methyl 2 oxobutanoate hydroxymethyltransferase | H2O + 3-Methyl-2-oxobutanoate + 5-10-Methylenetetrahydrofolate <-> Tetrahydrofolate + 2-Dehydropantoate | cytosol | 2.1.2.11 | TBE6-bin-10_CDS_5031 or TBE6-bin-10_CDS_4921 | -
rxn02186_c: 2,3-Dihydroxy-3-methylbutanoate:NADP+ oxidoreductase (isomerizing) | NADPH + H+ + ALCTT <-> NADP + 2,3-Dihydroxy-isovalerate | cytosol | 1.1.1.86 | TBE6-bin-10_CDS_5435 or TBE6-bin-10_CDS_5435 | -
rxn00898_c: 2,3-Dihydroxy-3-methylbutanoate hydro-lyase | 2,3-Dihydroxy-isovalerate -> H2O + 3-Methyl-2-oxobutanoate | cytosol | 4.2.1.9 | TBE6-bin-10_CDS_3648 or TBE6-bin-10_CDS_5068 or TBE6-bin-10_CDS_3108 | -

Genes: TBE6-bin-10_CDS_3648, TBE6-bin-10_CDS_5068, TBE6-bin-10_CDS_3108, TBE6-bin-10_CDS_3910, TBE6-bin-10_CDS_4077, TBE6-bin-10_CDS_3763, TBE6-bin-10_CDS_4959, TBE6-bin-10_CDS_5435, TBE6-bin-10_CDS_3119, TBE6-bin-10_CDS_5400, TBE6-bin-10_CDS_3904, TBE6-bin-10_CDS_5031, TBE6-bin-10_CDS_4921